Lactobacillus plantarum strain dm (Tjmoutinho/Lactobacillus): Aminobenzoate degradation
Organism: Lactiplantibacillus plantarum
3 reactions and 2 genes.
The model file names no subsystems; reactions are grouped by the subsystem or pathway that their identifiers have in BiGG, VMH, KEGG or MetaCyc, so a group may be only a fragment of its pathway.

- H2O + Benzamide -> NH3 + Benzoate in the cytosol. Acylamide aminohydrolase (EC 3.5.1.4), encoded by 1590_._552_._peg_._1857.
- H2O + DNTP <-> H+ + PNP + DETP in the cytosol. rxn03721 (EC 3.1.8.1), encoded by 1590_._552_._peg_._1664.
- H2O + Paraoxon <-> H+ + PNP + Diethylphosphoric acid in the cytosol. rxn03837 (EC 3.1.8.1), encoded by 1590_._552_._peg_._1664.